Terpenoid backbone biosynthesis in Cellulophaga algicola DSM 14237
Subsystem of KBase model GCF_000186265.1, a genome-scale metabolic model of Cellulophaga algicola DSM 14237. It holds 10 reactions and 5 genes.
The model file names no subsystems; reactions are grouped by the subsystem or pathway that their identifiers have in BiGG, VMH, KEGG or MetaCyc, so a group may be only a fragment of its pathway.

reaction | equation | compartment | EC | gene rule | PMID
rxn01501_c0: (R)-Mevalonate:NADP+ oxidoreductase (CoA acylating) | 2 NADPH + 2 H+ + HMG-CoA => 2 NADP + CoA + Mevalonic acid | cytosol | 1.1.1.34 | - | -
rxn01607_c0: ATP:(R)-mevalonate 5-phosphotransferase | ATP + Mevalonic acid <=> ADP + H+ + 5-phosphomevalonate | cytosol | 2.7.1.36 | CELAL_RS04795 | -
rxn02322_c0: ATP:(R)-5-phosphomevalonate phosphotransferase | ATP + H+ + 5-phosphomevalonate => ADP + 5-diphosphomevalonate | cytosol | 2.7.4.2 | - | -
rxn00829_c0: ATP:(R)-5-diphosphomevalonate carboxy-lyase (adding ATP; isopentenyl-diphosphate-forming) | ATP + 5-diphosphomevalonate => ADP + Phosphate + CO2 + Isopentenyldiphosphate | cytosol | 4.1.1.33 | CELAL_RS04800 | -
rxn01486_c0: trans,trans-Farnesyl-diphosphate:isopentenyl-diphosphate farnesyltranstransferase | Isopentenyldiphosphate + Farnesyldiphosphate => PPi + H+ + Geranylgeranyl diphosphate | cytosol | 2.5.1.29 | CELAL_RS08770 | -
rxn00830_c0: Isopentenyl-diphosphate delta3-delta2-isomerase | Isopentenyldiphosphate <=> DMAPP | cytosol | 5.3.3.2 | CELAL_RS11890 | -
rxn01213_c0: Dimethylallyl-diphosphate:isopentenyl-diphosphate | Isopentenyldiphosphate + DMAPP => PPi + H+ + Geranyldiphosphate | cytosol | 2.5.1.1 | CELAL_RS08770 | -
rxn01466_c0: Geranyl-diphosphate:isopentenyl-diphosphate geranyltrans-transferase | Isopentenyldiphosphate + Geranyldiphosphate => PPi + H+ + Farnesyldiphosphate | cytosol | 2.5.1.10 | CELAL_RS08770 | -
rxn09345_c0: Undecaprenyl diphosphate synthase | 8 Isopentenyldiphosphate + Farnesyldiphosphate <=> 8 PPi + 8 H+ + Bactoprenyl diphosphate | cytosol | 2.5.1.31 | CELAL_RS10605 | -
rxn13477_c0: (2E,6E)-farnesyl-diphosphate:isopentenyl-diphosphate farnesyltranstransferase (adding 3 isopentenyl units) | 3 Isopentenyldiphosphate + Farnesyldiphosphate => 3 PPi + 3 H+ + all-trans-Hexaprenyl diphosphate | cytosol | 2.5.1.83 | - | -